bsubtilis (hollowjellyfish0405/GEM-Analysis-gapseq-AlphaGEM-Zebrafish): D-arabinose degradation I
Organism: an organism or community that the file does not name
3 reactions and 10 genes.

1. glycolaldehyde:NAD+ oxidoreductase, EC 1.2.1.21
   H2O + NAD + Glycolaldehyde ⇌ 2 H+ + NADH + Glycolate  (cytosol)
   Genes: sp_O06478_O06478 or sp_O34660_O34660 or sp_P39634_P39634 or sp_P42236_P42236 or sp_P42412_P42412 or sp_P71016_P71016 or sp_P94358_P94358 or sp_P94391_P94391 or sp_P94428_P94428

2. (S)-lactaldehyde:NAD+ oxidoreductase, EC 1.2.1.21
   H2O + NAD + L-Lactaldehyde → 2 H+ + NADH + L-Lactate  (cytosol)
   Genes: sp_O06478_O06478 or sp_O34660_O34660 or sp_P39634_P39634 or sp_P42236_P42236 or sp_P42412_P42412 or sp_P71016_P71016 or sp_P94358_P94358 or sp_P94391_P94391 or sp_P94428_P94428

3. ATP:L-fuculose 1-phosphotransferase, EC 2.7.1.51
   ATP + L-Fuculose → H+ + ADP + L-Fuculose1-phosphate  (cytosol)
   Genes: sp_O05262_O05262

Genes: sp_O06478_O06478, sp_O34660_O34660, sp_P39634_P39634, sp_P42236_P42236, sp_P42412_P42412, sp_P71016_P71016, sp_P94358_P94358, sp_P94391_P94391, sp_P94428_P94428, sp_O05262_O05262